One subsystem of Oxford Tomato Core Model (ljs1002/Shameer-et-al-Productivity-potential-of-CAM), a genome-scale metabolic model of an organism or community that the file does not name: 3 reactions and 6 genes.

1. PGLUCISOM-RXN:Glucose-6-phosphate isomerase, EC 5.3.1.9
   GLC-6-P ⇌ FRUCTOSE-6P  (cytoplasm)
   Genes: (SOLYC12G014380.1) or (SOLYC04G076090.2)

2. PGLUCISOM-RXN:Glucose-6-phosphate isomerase, EC 5.3.1.9
   GLC-6-P ⇌ FRUCTOSE-6P  (plastid)
   Genes: (SOLYC12G014380.1) or (SOLYC04G076090.2)

3. 2.7.7.13-RXN:Mannose-1-phosphate guanylyltransferase
   0.65 GTP + MANNOSE-1P + 0.35 aGTP + H+ → GDP-MANNOSE + 0.35 aPPI + 0.65 PPi  (cytoplasm)
   Genes: (SOLYC09G011220.2) or (SOLYC06G051270.2) or (SOLYC03G096730.2) or (SOLYC03G113790.2)

Genes: SOLYC12G014380.1, SOLYC04G076090.2, SOLYC09G011220.2, SOLYC06G051270.2, SOLYC03G096730.2, SOLYC03G113790.2

Subsystem: GDP-mannose biosynthesis I